One subsystem of AGORA2 Escherichia coli KTE28, a genome-scale metabolic model of Escherichia coli KTE28, version 2.01: 1134 reactions (part 5 of 5).

918. SKF 96990 Glucuronide diffusion extracellular to periplasm
   SKF 96990 Glucuronide [extracellular space] ⇌ SKF 96990 Glucuronide [periplasm]

919. Glucuronate transport in via proton symport SKF 96990 Glucuronide, periplasmatic
   H+ [periplasm] + SKF 96990 Glucuronide [periplasm] → H+ [cytosol] + SKF 96990 Glucuronide [cytosol]

920. beta-glucuronidase reaction product export SKF 96990, periplasmatic
   SKF 96990 [cytosol] → SKF 96990 [periplasm]

921. SKF 96990 diffusion extracellular to periplasm
   SKF 96990 [extracellular space] ⇌ SKF 96990 [periplasm]

922. SKF 89124 Glucuronide diffusion extracellular to periplasm
   SKF 89124 Glucuronide [extracellular space] ⇌ SKF 89124 Glucuronide [periplasm]

923. Glucuronate transport in via proton symport SKF 89124 Glucuronide, periplasmatic
   H+ [periplasm] + SKF 89124 Glucuronide [periplasm] → H+ [cytosol] + SKF 89124 Glucuronide [cytosol]

924. beta-glucuronidase reaction product export Hydroxy Ropinirole, periplasmatic
   Hydroxy Ropinirole [cytosol] → Hydroxy Ropinirole [periplasm]

925. Hydroxy Ropinirole diffusion extracellular to periplasm
   Hydroxy Ropinirole [extracellular space] ⇌ Hydroxy Ropinirole [periplasm]

926. rosuvastatin-glucuronide diffusion extracellular to periplasm
   rosuvastatin-glucuronide [extracellular space] ⇌ rosuvastatin-glucuronide [periplasm]

927. Glucuronate transport in via proton symport rosuvastatin-glucuronide, periplasmatic
   H+ [periplasm] + rosuvastatin-glucuronide [periplasm] → H+ [cytosol] + rosuvastatin-glucuronide [cytosol]

928. beta-glucuronidase reaction product export rosuvastatin, periplasmatic
   rosuvastatin [cytosol] → rosuvastatin [periplasm]

929. rosuvastatin diffusion extracellular to periplasm
   rosuvastatin [extracellular space] ⇌ rosuvastatin [periplasm]

930. R-6-Hydroxywarfarin Glucuronate diffusion extracellular to periplasm
   R-6-Hydroxywarfarin Glucuronate [extracellular space] ⇌ R-6-Hydroxywarfarin Glucuronate [periplasm]

931. Glucuronate transport in via proton symport R-6-Hydroxywarfarin Glucuronate, periplasmatic
   R-6-Hydroxywarfarin Glucuronate [periplasm] + H+ [periplasm] → R-6-Hydroxywarfarin Glucuronate [cytosol] + H+ [cytosol]

932. beta-glucuronidase reaction product export R-6-Hydroxywarfarin, periplasmatic
   R-6-Hydroxywarfarin [cytosol] → R-6-Hydroxywarfarin [periplasm]

933. R-6-Hydroxywarfarin diffusion extracellular to periplasm
   R-6-Hydroxywarfarin [extracellular space] ⇌ R-6-Hydroxywarfarin [periplasm]

934. R-7-Hydroxy Warfarin Glucuronate diffusion extracellular to periplasm
   R-7-Hydroxy Warfarin Glucuronate [extracellular space] ⇌ R-7-Hydroxy Warfarin Glucuronate [periplasm]

935. Glucuronate transport in via proton symport R-7-Hydroxy Warfarin Glucuronate, periplasmatic
   R-7-Hydroxy Warfarin Glucuronate [periplasm] + H+ [periplasm] → R-7-Hydroxy Warfarin Glucuronate [cytosol] + H+ [cytosol]

936. beta-glucuronidase reaction product export R-7-Hydroxywarfarin, periplasmatic
   R-7-Hydroxywarfarin [cytosol] → R-7-Hydroxywarfarin [periplasm]

937. R-7-Hydroxywarfarin diffusion extracellular to periplasm
   R-7-Hydroxywarfarin [extracellular space] ⇌ R-7-Hydroxywarfarin [periplasm]

938. R-8-Hydroxywarfarin Glucuronate diffusion extracellular to periplasm
   R-8-Hydroxywarfarin Glucuronate [extracellular space] ⇌ R-8-Hydroxywarfarin Glucuronate [periplasm]

939. Glucuronate transport in via proton symport R-8-Hydroxywarfarin Glucuronate, periplasmatic
   R-8-Hydroxywarfarin Glucuronate [periplasm] + H+ [periplasm] → R-8-Hydroxywarfarin Glucuronate [cytosol] + H+ [cytosol]

940. beta-glucuronidase reaction product export R-8-Hydroxywarfarin, periplasmatic
   R-8-Hydroxywarfarin [cytosol] → R-8-Hydroxywarfarin [periplasm]

941. R-8-Hydroxywarfarin diffusion extracellular to periplasm
   R-8-Hydroxywarfarin [extracellular space] ⇌ R-8-Hydroxywarfarin [periplasm]

942. Salicin diffusion extracellular to periplasm
   Salicin [extracellular space] ⇌ Salicin [periplasm]

943. salicin transport via PEP:Pyr PTS, periplasmatic
   Phosphoenolpyruvate [cytosol] + Salicin [periplasm] → Pyruvate [cytosol] + Salicin 6-phosphate [cytosol]

944. D-glucitol diffusion extracellular to periplasm
   D-glucitol [extracellular space] ⇌ D-glucitol [periplasm]

945. D sorbitol transport via PEPPyr PTS, periplasmatic
   Phosphoenolpyruvate [cytosol] + D-glucitol [periplasm] → Pyruvate [cytosol] + D-Sorbitol 6-phosphate [cytosol]

946. beta-glucuronidase reaction product export Sb-611855 (Intermediate Of M3), periplasmatic
   Sb-611855 (Intermediate Of M3) [cytosol] → Sb-611855 (Intermediate Of M3) [periplasm]

947. Sb-611855 (Intermediate Of M3) diffusion extracellular to periplasm
   Sb-611855 (Intermediate Of M3) [extracellular space] ⇌ Sb-611855 (Intermediate Of M3) [periplasm]

948. beta-glucuronidase reaction product export Sb_Y (Intermediate Of M4), periplasmatic
   Sb_Y (Intermediate Of M4) [cytosol] → Sb_Y (Intermediate Of M4) [periplasm]

949. Sb_Y (Intermediate Of M4) diffusion extracellular to periplasm
   Sb_Y (Intermediate Of M4) [extracellular space] ⇌ Sb_Y (Intermediate Of M4) [periplasm]

950. SCH 488128 diffusion extracellular to periplasm
   SCH 488128 [extracellular space] ⇌ SCH 488128 [periplasm]

951. Glucuronate transport in via proton symport SCH 488128, periplasmatic
   H+ [periplasm] + SCH 488128 [periplasm] → H+ [cytosol] + SCH 488128 [cytosol]

952. SCH 57871 Glucuronide diffusion extracellular to periplasm
   SCH 57871 Glucuronide [extracellular space] ⇌ SCH 57871 Glucuronide [periplasm]

953. Glucuronate transport in via proton symport SCH 57871 Glucuronide, periplasmatic
   H+ [periplasm] + SCH 57871 Glucuronide [periplasm] → H+ [cytosol] + SCH 57871 Glucuronide [cytosol]

954. beta-glucuronidase reaction product export SCH 57871, periplasmatic
   SCH 57871 [cytosol] → SCH 57871 [periplasm]

955. SCH 57871 diffusion extracellular to periplasm
   SCH 57871 [extracellular space] ⇌ SCH 57871 [periplasm]

956. selenite diffusion extracellular to periplasm
   selenite [extracellular space] ⇌ selenite [periplasm]

957. selenate diffusion extracellular to periplasm
   selenate [extracellular space] ⇌ selenate [periplasm]

958. D-serine diffusion extracellular to periplasm
   D-serine [extracellular space] ⇌ D-serine [periplasm]

959. d_Serine transport via proton symport, periplasmatic
   H+ [periplasm] + D-serine [periplasm] ⇌ H+ [cytosol] + D-serine [cytosol]

960. L-serine diffusion extracellular to periplasm
   L-serine [extracellular space] ⇌ L-serine [periplasm]

961. Major Facilitator (Mfs) Tcdb:2.A.18.8.1, periplasmatic
   H+ [periplasm] + L-serine [periplasm] → H+ [cytosol] + L-serine [cytosol]

962. Major Facilitator (Mfs) Tcdb:2.A.1.44.1, periplasmatic
   L-serine [periplasm] ⇌ L-serine [cytosol]

963. Nw 1689 Acyl Glucuronide diffusion extracellular to periplasm
   Nw 1689 Acyl Glucuronide [extracellular space] ⇌ Nw 1689 Acyl Glucuronide [periplasm]

964. Glucuronate transport in via proton symport Nw 1689 Acyl Glucuronide, periplasmatic
   H+ [periplasm] + Nw 1689 Acyl Glucuronide [periplasm] → H+ [cytosol] + Nw 1689 Acyl Glucuronide [cytosol]

965. beta-glucuronidase reaction product export Nw 1689 (N-Dealkylated Safinamide), periplasmatic
   Nw 1689 (N-Dealkylated Safinamide) [cytosol] → Nw 1689 (N-Dealkylated Safinamide) [periplasm]

966. Nw 1689 (N-Dealkylated Safinamide) diffusion extracellular to periplasm
   Nw 1689 (N-Dealkylated Safinamide) [extracellular space] ⇌ Nw 1689 (N-Dealkylated Safinamide) [periplasm]

967. Sulfathiazole Glucuronide diffusion extracellular to periplasm
   Sulfathiazole Glucuronide [extracellular space] ⇌ Sulfathiazole Glucuronide [periplasm]

968. Glucuronate transport in via proton symport Sulfathiazole Glucuronide, periplasmatic
   H+ [periplasm] + Sulfathiazole Glucuronide [periplasm] → H+ [cytosol] + Sulfathiazole Glucuronide [cytosol]

969. beta-glucuronidase reaction product export Sulfathiazole, periplasmatic
   Sulfathiazole [cytosol] → Sulfathiazole [periplasm]

970. Sulfathiazole diffusion extracellular to periplasm
   Sulfathiazole [extracellular space] ⇌ Sulfathiazole [periplasm]

971. Siroheme diffusion extracellular to periplasm
   Siroheme [extracellular space] ⇌ Siroheme [periplasm]

972. Siroheme transport via ABC system, periplasmatic
   ATP [cytosol] + H2O [cytosol] + Siroheme [periplasm] → ADP [cytosol] + H+ [cytosol] + phosphate [cytosol] + Siroheme [cytosol]

973. simvastatin-acyl-glucuronide diffusion extracellular to periplasm
   simvastatin-acyl-glucuronide [extracellular space] ⇌ simvastatin-acyl-glucuronide [periplasm]

974. Glucuronate transport in via proton symport simvastatin-acyl-glucuronide, periplasmatic
   H+ [periplasm] + simvastatin-acyl-glucuronide [periplasm] → H+ [cytosol] + simvastatin-acyl-glucuronide [cytosol]

975. 2-Sulfamoylacetylphenol Glucuronide diffusion extracellular to periplasm
   2-Sulfamoylacetylphenol Glucuronide [extracellular space] ⇌ 2-Sulfamoylacetylphenol Glucuronide [periplasm]

976. Glucuronate transport in via proton symport 2-Sulfamoylacetylphenol Glucuronide, periplasmatic
   H+ [periplasm] + 2-Sulfamoylacetylphenol Glucuronide [periplasm] → H+ [cytosol] + 2-Sulfamoylacetylphenol Glucuronide [cytosol]

977. beta-glucuronidase reaction product export 2-Sulfamoylacetylphenol, periplasmatic
   2-Sulfamoylacetylphenol [cytosol] → 2-Sulfamoylacetylphenol [periplasm]

978. 2-Sulfamoylacetylphenol diffusion extracellular to periplasm
   2-Sulfamoylacetylphenol [extracellular space] ⇌ 2-Sulfamoylacetylphenol [periplasm]

979. beta-glucuronidase reaction product export simvastatin dihydroxy acid form, periplasmatic
   simvastatin dihydroxy acid form [cytosol] → simvastatin dihydroxy acid form [periplasm]

980. simvastatin dihydroxy acid form diffusion extracellular to periplasm
   simvastatin dihydroxy acid form [extracellular space] ⇌ simvastatin dihydroxy acid form [periplasm]

981. SN38 glucuronide diffusion extracellular to periplasm
   SN38 glucuronide [extracellular space] ⇌ SN38 glucuronide [periplasm]

982. Glucuronate transport in via proton symport SN38 glucuronide, periplasmatic
   H+ [periplasm] + SN38 glucuronide [periplasm] → H+ [cytosol] + SN38 glucuronide [cytosol]

983. beta-glucuronidase reaction product export SN-38 (active metabolite of irinotecan), periplasmatic
   SN-38 [cytosol] → SN-38 [periplasm]

984. SN-38 diffusion extracellular to periplasm
   SN-38 [extracellular space] ⇌ SN-38 [periplasm]

985. sulfate diffusion extracellular to periplasm
   sulfate [extracellular space] ⇌ sulfate [periplasm]

986. sulfate transport in via proton symport, periplasmatic
   H+ [periplasm] + sulfate [periplasm] ⇌ H+ [cytosol] + sulfate [cytosol]

987. sulfate transport via ABC system, periplasmatic, EC 3.6.3.25
   ATP [cytosol] + H2O [cytosol] + sulfate [periplasm] → ADP [cytosol] + H+ [cytosol] + phosphate [cytosol] + sulfate [cytosol]

988. Spermidine diffusion extracellular to periplasm
   Spermidine [extracellular space] ⇌ Spermidine [periplasm]

989. spermidine transport via ABC system, periplasmatic, EC 3.6.3.31
   ATP [cytosol] + H2O [cytosol] + Spermidine [periplasm] → ADP [cytosol] + H+ [cytosol] + phosphate [cytosol] + Spermidine [cytosol]

990. Sulfinpyrazone Glucuronide diffusion extracellular to periplasm
   Sulfinpyrazone Glucuronide [extracellular space] ⇌ Sulfinpyrazone Glucuronide [periplasm]

991. Glucuronate transport in via proton symport Sulfinpyrazone Glucuronide, periplasmatic
   H+ [periplasm] + Sulfinpyrazone Glucuronide [periplasm] → H+ [cytosol] + Sulfinpyrazone Glucuronide [cytosol]

992. Sulfinpyrazone Sulfone Glucuronide diffusion extracellular to periplasm
   Sulfinpyrazone Sulfone Glucuronide [extracellular space] ⇌ Sulfinpyrazone Sulfone Glucuronide [periplasm]

993. Glucuronate transport in via proton symport Sulfinpyrazone Sulfone Glucuronide, periplasmatic
   H+ [periplasm] + Sulfinpyrazone Sulfone Glucuronide [periplasm] → H+ [cytosol] + Sulfinpyrazone Sulfone Glucuronide [cytosol]

994. beta-glucuronidase reaction product export Sulfinpyrazone Sulfone, periplasmatic
   Sulfinpyrazone Sulfone [cytosol] → Sulfinpyrazone Sulfone [periplasm]

995. Sulfinpyrazone Sulfone diffusion extracellular to periplasm
   Sulfinpyrazone Sulfone [extracellular space] ⇌ Sulfinpyrazone Sulfone [periplasm]

996. beta-glucuronidase reaction product export Sulfinpyrazone, periplasmatic
   Sulfinpyrazone [cytosol] → Sulfinpyrazone [periplasm]

997. Sulfinpyrazone diffusion extracellular to periplasm
   Sulfinpyrazone [extracellular space] ⇌ Sulfinpyrazone [periplasm]

998. Sitagliptin M3 (Ether Glucuronide Conjugate Of A Hydroxylated Derivative) diffusion extracellular to periplasm
   Sitagliptin M3 (Ether Glucuronide Conjugate Of A Hydroxylated Derivative) [extracellular space] ⇌ Sitagliptin M3 (Ether Glucuronide Conjugate Of A Hydroxylated Derivative) [periplasm]

999. Glucuronate transport in via proton symport Sitagliptin M3 (Ether Glucuronide Conjugate Of A Hydroxylated Derivative), periplasm... <Preview truncated at 128 characters>
   H+ [periplasm] + Sitagliptin M3 (Ether Glucuronide Conjugate Of A Hydroxylated Derivative) [periplasm] → H+ [cytosol] + Sitagliptin M3 (Ether Glucuronide Conjugate Of A Hydroxylated Derivative) [cytosol]

1000. Sitagliptin M4 (N-Carbomyl Glucuronide Conjugate) diffusion extracellular to periplasm
   Sitagliptin M4 (N-Carbomyl Glucuronide Conjugate) [extracellular space] ⇌ Sitagliptin M4 (N-Carbomyl Glucuronide Conjugate) [periplasm]

1001. Glucuronate transport in via proton symport Sitagliptin M4 (N-Carbomyl Glucuronide Conjugate), periplasmatic
   H+ [periplasm] + Sitagliptin M4 (N-Carbomyl Glucuronide Conjugate) [periplasm] → H+ [cytosol] + Sitagliptin M4 (N-Carbomyl Glucuronide Conjugate) [cytosol]

1002. beta-glucuronidase reaction product export Sitagliptin, periplasmatic
   Sitagliptin [cytosol] → Sitagliptin [periplasm]

1003. Sitagliptin diffusion extracellular to periplasm
   Sitagliptin [extracellular space] ⇌ Sitagliptin [periplasm]

1004. Stachyose diffusion extracellular to periplasm
   Stachyose [extracellular space] ⇌ Stachyose [periplasm]

1005. stachyose transport via ABC system (import), periplasmatic
   ATP [cytosol] + H2O [cytosol] + Stachyose [periplasm] → ADP [cytosol] + H+ [cytosol] + phosphate [cytosol] + Stachyose [cytosol]

1006. Sucrose diffusion extracellular to periplasm
   Sucrose [extracellular space] ⇌ Sucrose [periplasm]

1007. sucrose transport via PEP:Pyr PTS, periplasmatic
   Phosphoenolpyruvate [cytosol] + Sucrose [periplasm] → Pyruvate [cytosol] + Sucrose 6-phosphate [cytosol]

1008. sulfoacetate diffusion extracellular to periplasm
   sulfoacetate [extracellular space] ⇌ sulfoacetate [periplasm]

1009. sulfoacetate transport via ABC system, periplasmatic
   ATP [cytosol] + H2O [cytosol] + sulfoacetate [periplasm] → ADP [cytosol] + H+ [cytosol] + phosphate [cytosol] + sulfoacetate [cytosol]

1010. S-4-Hydroxywarfarin Glucuronate diffusion extracellular to periplasm
   S-4-Hydroxywarfarin Glucuronate [extracellular space] ⇌ S-4-Hydroxywarfarin Glucuronate [periplasm]

1011. Glucuronate transport in via proton symport S-4-Hydroxywarfarin Glucuronate, periplasmatic
   S-4-Hydroxywarfarin Glucuronate [periplasm] + H+ [periplasm] → S-4-Hydroxywarfarin Glucuronate [cytosol] + H+ [cytosol]

1012. beta-glucuronidase reaction product export S-4-Hydroxywarfarin, periplasmatic
   S-4-Hydroxywarfarin [cytosol] → S-4-Hydroxywarfarin [periplasm]

1013. S-4-Hydroxywarfarin diffusion extracellular to periplasm
   S-4-Hydroxywarfarin [extracellular space] ⇌ S-4-Hydroxywarfarin [periplasm]

1014. S-6-Hydroxywarfarin Glucuronate diffusion extracellular to periplasm
   S-6-Hydroxywarfarin Glucuronate [extracellular space] ⇌ S-6-Hydroxywarfarin Glucuronate [periplasm]

1015. Glucuronate transport in via proton symport S-6-Hydroxywarfarin Glucuronate, periplasmatic
   S-6-Hydroxywarfarin Glucuronate [periplasm] + H+ [periplasm] → S-6-Hydroxywarfarin Glucuronate [cytosol] + H+ [cytosol]

1016. beta-glucuronidase reaction product export S-6-Hydroxywarfarin, periplasmatic
   S-6-Hydroxywarfarin [cytosol] → S-6-Hydroxywarfarin [periplasm]

1017. S-6-Hydroxywarfarin diffusion extracellular to periplasm
   S-6-Hydroxywarfarin [extracellular space] ⇌ S-6-Hydroxywarfarin [periplasm]

1018. D-Tagaturonate diffusion extracellular to periplasm
   D-Tagaturonate [extracellular space] ⇌ D-Tagaturonate [periplasm]

1019. D-Tagaturonate transport via ABC system, periplasmatic
   ATP [cytosol] + H2O [cytosol] + D-Tagaturonate [periplasm] → ADP [cytosol] + H+ [cytosol] + phosphate [cytosol] + D-Tagaturonate [cytosol]

1020. N-(2-Methyl-3-Chlorophenyl)-Anthranilic Acid diffusion extracellular to periplasm
   N-(2-Methyl-3-Chlorophenyl)-Anthranilic Acid [extracellular space] ⇌ N-(2-Methyl-3-Chlorophenyl)-Anthranilic Acid [periplasm]

1021. Glucuronate transport in via proton symport N-(2-Methyl-3-Chlorophenyl)-Anthranilic Acid, periplasmatic
   H+ [periplasm] + N-(2-Methyl-3-Chlorophenyl)-Anthranilic Acid [periplasm] → H+ [cytosol] + N-(2-Methyl-3-Chlorophenyl)-Anthranilic Acid [cytosol]

1022. Taurine diffusion extracellular to periplasm
   Taurine [extracellular space] ⇌ Taurine [periplasm]

1023. taurine transport via ABC system, periplasmatic, EC 3.6.3.36
   ATP [cytosol] + H2O [cytosol] + Taurine [periplasm] → ADP [cytosol] + H+ [cytosol] + phosphate [cytosol] + Taurine [cytosol]

1024. Taurocholate diffusion extracellular to periplasm
   taurocholate [extracellular space] ⇌ taurocholate [periplasm]

1025. taurochenodeoxycholate diffusion extracellular to periplasm
   taurochenodeoxycholate [extracellular space] ⇌ taurochenodeoxycholate [periplasm]

1026. Taurodeoxycholic acid diffusion extracellular to periplasm
   Taurodeoxycholic acid [extracellular space] ⇌ Taurodeoxycholic acid [periplasm]

1027. Troglitazone Glucuronide diffusion extracellular to periplasm
   Troglitazone Glucuronide [extracellular space] ⇌ Troglitazone Glucuronide [periplasm]

1028. Glucuronate transport in via proton symport Troglitazone Glucuronide, periplasmatic
   H+ [periplasm] + Troglitazone Glucuronide [periplasm] → H+ [cytosol] + Troglitazone Glucuronide [cytosol]

1029. beta-glucuronidase reaction product export Troglitazone, periplasmatic
   Troglitazone [cytosol] → Troglitazone [periplasm]

1030. Troglitazone diffusion extracellular to periplasm
   Troglitazone [extracellular space] ⇌ Troglitazone [periplasm]

1031. Tetrahydrofolate secretion, periplasmatic
   5,6,7,8-Tetrahydrofolate [cytosol] → 5,6,7,8-Tetrahydrofolate [periplasm]

1032. 5,6,7,8-Tetrahydrofolate diffusion extracellular to periplasm
   5,6,7,8-Tetrahydrofolate [extracellular space] ⇌ 5,6,7,8-Tetrahydrofolate [periplasm]

1033. Thiamin diffusion extracellular to periplasm
   Thiamin [extracellular space] ⇌ Thiamin [periplasm]

1034. thiamine transport via ABC system, periplasmatic
   ATP [cytosol] + H2O [cytosol] + Thiamin [periplasm] → ADP [cytosol] + H+ [cytosol] + phosphate [cytosol] + Thiamin [cytosol]

1035. Thiamine Transport in via Proton Antiport, periplasmatic
   H+ [cytosol] + Thiamin [periplasm] ⇌ H+ [periplasm] + Thiamin [cytosol]

1036. L-threonine diffusion extracellular to periplasm
   L-threonine [extracellular space] ⇌ L-threonine [periplasm]

1037. L-threonine reversible transport via proton symport, periplasmatic
   H+ [periplasm] + L-threonine [periplasm] ⇌ H+ [cytosol] + L-threonine [cytosol]

1038. beta-glucuronidase reaction product export thiomethyl-sulphoxide-conjugate-acetaminophen, periplasmatic
   thiomethyl-sulphoxide-conjugate-acetaminophen [cytosol] → thiomethyl-sulphoxide-conjugate-acetaminophen [periplasm]

1039. thiomethyl-sulphoxide-conjugate-acetaminophen diffusion extracellular to periplasm
   thiomethyl-sulphoxide-conjugate-acetaminophen [extracellular space] ⇌ thiomethyl-sulphoxide-conjugate-acetaminophen [periplasm]

1040. Thymidine diffusion extracellular to periplasm
   Thymidine [extracellular space] ⇌ Thymidine [periplasm]

1041. Thymidine Transport in via Proton Symport Reversible, periplasmatic
   H+ [periplasm] + Thymidine [periplasm] ⇌ H+ [cytosol] + Thymidine [cytosol]

1042. beta-glucuronidase reaction product export Tolfenamic Acid 1A, periplasmatic
   Tolfenamic Acid 1A [cytosol] → Tolfenamic Acid 1A [periplasm]

1043. Tolfenamic Acid 1A diffusion extracellular to periplasm
   Tolfenamic Acid 1A [extracellular space] ⇌ Tolfenamic Acid 1A [periplasm]

1044. beta-glucuronidase reaction product export Tolfenamic Acid 1B, periplasmatic
   Tolfenamic Acid 1B [cytosol] → Tolfenamic Acid 1B [periplasm]

1045. Tolfenamic Acid 1B diffusion extracellular to periplasm
   Tolfenamic Acid 1B [extracellular space] ⇌ Tolfenamic Acid 1B [periplasm]

1046. beta-glucuronidase reaction product export Tolfenamic Acid 1X, periplasmatic
   Tolfenamic Acid 1X [cytosol] → Tolfenamic Acid 1X [periplasm]

1047. Tolfenamic Acid 1X diffusion extracellular to periplasm
   Tolfenamic Acid 1X [extracellular space] ⇌ Tolfenamic Acid 1X [periplasm]

1048. beta-glucuronidase reaction product export Tolfenamic Acid 2A, periplasmatic
   Tolfenamic Acid 2A [cytosol] → Tolfenamic Acid 2A [periplasm]

1049. Tolfenamic Acid 2A diffusion extracellular to periplasm
   Tolfenamic Acid 2A [extracellular space] ⇌ Tolfenamic Acid 2A [periplasm]

1050. beta-glucuronidase reaction product export Tolfenamic Acid 2, periplasmatic
   Tolfenamic Acid 2 [cytosol] → Tolfenamic Acid 2 [periplasm]

1051. Tolfenamic Acid 2 diffusion extracellular to periplasm
   Tolfenamic Acid 2 [extracellular space] ⇌ Tolfenamic Acid 2 [periplasm]

1052. beta-glucuronidase reaction product export Tolfenamic Acid 3, periplasmatic
   Tolfenamic Acid 3 [cytosol] → Tolfenamic Acid 3 [periplasm]

1053. Tolfenamic Acid 3 diffusion extracellular to periplasm
   Tolfenamic Acid 3 [extracellular space] ⇌ Tolfenamic Acid 3 [periplasm]

1054. beta-glucuronidase reaction product export Tolfenamic Acid 4, periplasmatic
   Tolfenamic Acid 4 [cytosol] → Tolfenamic Acid 4 [periplasm]

1055. Tolfenamic Acid 4 diffusion extracellular to periplasm
   Tolfenamic Acid 4 [extracellular space] ⇌ Tolfenamic Acid 4 [periplasm]

1056. N-(2-Hydroxymethyl-3-Chlorophenyl)-Anthranilic Acid  diffusion extracellular to periplasm
   N-(2-Hydroxymethyl-3-Chlorophenyl)-Anthranilic Acid [extracellular space] ⇌ N-(2-Hydroxymethyl-3-Chlorophenyl)-Anthranilic Acid [periplasm]

1057. Glucuronate transport in via proton symport N-(2-Hydroxymethyl-3-Chlorophenyl)-Anthranilic Acid, periplasmatic
   H+ [periplasm] + N-(2-Hydroxymethyl-3-Chlorophenyl)-Anthranilic Acid [periplasm] → H+ [cytosol] + N-(2-Hydroxymethyl-3-Chlorophenyl)-Anthranilic Acid [cytosol]

1058. N-(2-Hydroxymethyl-3-Chloro-4-Hydroxyphenyl)-Anthranilic Acid  diffusion extracellular to periplasm
   N-(2-Hydroxymethyl-3-Chloro-4-Hydroxyphenyl)-Anthranilic Acid [extracellular space] ⇌ N-(2-Hydroxymethyl-3-Chloro-4-Hydroxyphenyl)-Anthranilic Acid [periplasm]

1059. Glucuronate transport in via proton symport N-(2-Hydroxymethyl-3-Chloro-4-Hydroxyphenyl)-Anthranilic Acid, periplasmatic
   H+ [periplasm] + N-(2-Hydroxymethyl-3-Chloro-4-Hydroxyphenyl)-Anthranilic Acid [periplasm] → H+ [cytosol] + N-(2-Hydroxymethyl-3-Chloro-4-Hydroxyphenyl)-Anthranilic Acid [cytosol]

1060. N-(2-Formyl-3-Chlorophenyl) Anthranilic Acid  diffusion extracellular to periplasm
   N-(2-Formyl-3-Chlorophenyl) Anthranilic Acid [extracellular space] ⇌ N-(2-Formyl-3-Chlorophenyl) Anthranilic Acid [periplasm]

1061. Glucuronate transport in via proton symport N-(2-Formyl-3-Chlorophenyl) Anthranilic Acid, periplasmatic
   H+ [periplasm] + N-(2-Formyl-3-Chlorophenyl) Anthranilic Acid [periplasm] → H+ [cytosol] + N-(2-Formyl-3-Chlorophenyl) Anthranilic Acid [cytosol]

1062. Tolfenamic Acid M4A diffusion extracellular to periplasm
   Tolfenamic Acid M4A [extracellular space] ⇌ Tolfenamic Acid M4A [periplasm]

1063. Glucuronate transport in via proton symport Tolfenamic Acid M4A, periplasmatic
   H+ [periplasm] + Tolfenamic Acid M4A [periplasm] → H+ [cytosol] + Tolfenamic Acid M4A [cytosol]

1064. N-(2-Methyl-3- Chloro-4-Hydroxyphenyl)-Anthranilic Acid  diffusion extracellular to periplasm
   N-(2-Methyl-3- Chloro-4-Hydroxyphenyl)-Anthranilic Acid [extracellular space] ⇌ N-(2-Methyl-3- Chloro-4-Hydroxyphenyl)-Anthranilic Acid [periplasm]

1065. Glucuronate transport in via proton symport N-(2-Methyl-3- Chloro-4-Hydroxyphenyl)-Anthranilic Acid, periplasmatic
   H+ [periplasm] + N-(2-Methyl-3- Chloro-4-Hydroxyphenyl)-Anthranilic Acid [periplasm] → H+ [cytosol] + N-(2-Methyl-3- Chloro-4-Hydroxyphenyl)-Anthranilic Acid [cytosol]

1066. Tolfenamic Acid M5A diffusion extracellular to periplasm
   Tolfenamic Acid M5A [extracellular space] ⇌ Tolfenamic Acid M5A [periplasm]

1067. Glucuronate transport in via proton symport Tolfenamic Acid M5A, periplasmatic
   H+ [periplasm] + Tolfenamic Acid M5A [periplasm] → H+ [cytosol] + Tolfenamic Acid M5A [cytosol]

1068. Tolfenamic Acid M5B diffusion extracellular to periplasm
   Tolfenamic Acid M5B [extracellular space] ⇌ Tolfenamic Acid M5B [periplasm]

1069. Glucuronate transport in via proton symport Tolfenamic Acid M5B, periplasmatic
   H+ [periplasm] + Tolfenamic Acid M5B [periplasm] → H+ [cytosol] + Tolfenamic Acid M5B [cytosol]

1070. N-(2-Methyl-3-Chloro-5-Hydroxyphenyl)-Anthranilic Acid  diffusion extracellular to periplasm
   N-(2-Methyl-3-Chloro-5-Hydroxyphenyl)-Anthranilic Acid [extracellular space] ⇌ N-(2-Methyl-3-Chloro-5-Hydroxyphenyl)-Anthranilic Acid [periplasm]

1071. Glucuronate transport in via proton symport N-(2-Methyl-3-Chloro-5-Hydroxyphenyl)-Anthranilic Acid, periplasmatic
   H+ [periplasm] + N-(2-Methyl-3-Chloro-5-Hydroxyphenyl)-Anthranilic Acid [periplasm] → H+ [cytosol] + N-(2-Methyl-3-Chloro-5-Hydroxyphenyl)-Anthranilic Acid [cytosol]

1072. beta-glucuronidase reaction product export N-(2-Methyl-3-Chloro-5-Hydroxyphenyl)-Anthranilic Acid, periplasmatic
   N-(2-Methyl-3-Chloro-5-Hydroxyphenyl)-Anthranilic Acid [cytosol] → N-(2-Methyl-3-Chloro-5-Hydroxyphenyl)-Anthranilic Acid [periplasm]

1073. N-(2-Carboxy-3-Chlorophenyl)-Anthranilic Acid  diffusion extracellular to periplasm
   N-(2-Carboxy-3-Chlorophenyl)-Anthranilic Acid [extracellular space] ⇌ N-(2-Carboxy-3-Chlorophenyl)-Anthranilic Acid [periplasm]

1074. Glucuronate transport in via proton symport N-(2-Carboxy-3-Chlorophenyl)-Anthranilic Acid, periplasmatic
   H+ [periplasm] + N-(2-Carboxy-3-Chlorophenyl)-Anthranilic Acid [periplasm] → H+ [cytosol] + N-(2-Carboxy-3-Chlorophenyl)-Anthranilic Acid [cytosol]

1075. N-(2-Methyl-3-Chloro-4-Metoxyphenyl)-Anthranilic Acid  diffusion extracellular to periplasm
   N-(2-Methyl-3-Chloro-4-Metoxyphenyl)-Anthranilic Acid [extracellular space] ⇌ N-(2-Methyl-3-Chloro-4-Metoxyphenyl)-Anthranilic Acid [periplasm]

1076. Glucuronate transport in via proton symport N-(2-Methyl-3-Chloro-4-Metoxyphenyl)-Anthranilic Acid, periplasmatic
   H+ [periplasm] + N-(2-Methyl-3-Chloro-4-Metoxyphenyl)-Anthranilic Acid [periplasm] → H+ [cytosol] + N-(2-Methyl-3-Chloro-4-Metoxyphenyl)-Anthranilic Acid [cytosol]

1077. beta-glucuronidase reaction product export Tolfenamic Acid, periplasmatic
   Tolfenamic Acid [cytosol] → Tolfenamic Acid [periplasm]

1078. Tolfenamic Acid diffusion extracellular to periplasm
   Tolfenamic Acid [extracellular space] ⇌ Tolfenamic Acid [periplasm]

1079. Telmisartan Glucuronide diffusion extracellular to periplasm
   Telmisartan Glucuronide [extracellular space] ⇌ Telmisartan Glucuronide [periplasm]

1080. Glucuronate transport in via proton symport Telmisartan Glucuronide, periplasmatic
   H+ [periplasm] + Telmisartan Glucuronide [periplasm] → H+ [cytosol] + Telmisartan Glucuronide [cytosol]

1081. beta-glucuronidase reaction product export Telmisartan, periplasmatic
   Telmisartan [cytosol] → Telmisartan [periplasm]

1082. Telmisartan diffusion extracellular to periplasm
   Telmisartan [extracellular space] ⇌ Telmisartan [periplasm]

1083. beta-glucuronidase reaction product export thiomethyl-conjugate-acetaminophen, periplasmatic
   thiomethyl-conjugate-acetaminophen [cytosol] → thiomethyl-conjugate-acetaminophen [periplasm]

1084. thiomethyl-conjugate-acetaminophen diffusion extracellular to periplasm
   thiomethyl-conjugate-acetaminophen [extracellular space] ⇌ thiomethyl-conjugate-acetaminophen [periplasm]

1085. Trimethylamine N-oxide diffusion extracellular to periplasm
   Trimethylamine N-oxide [extracellular space] ⇌ Trimethylamine N-oxide [periplasm]

1086. trimethylamine diffusion extracellular to periplasm
   trimethylamine [extracellular space] ⇌ trimethylamine [periplasm]

1087. Tolcapone N-Acetyl Amino Glucuronide diffusion extracellular to periplasm
   Tolcapone N-Acetyl Amino Glucuronide [extracellular space] ⇌ Tolcapone N-Acetyl Amino Glucuronide [periplasm]

1088. Glucuronate transport in via proton symport Tolcapone N-Acetyl Amino Glucuronide, periplasmatic
   H+ [periplasm] + Tolcapone N-Acetyl Amino Glucuronide [periplasm] → H+ [cytosol] + Tolcapone N-Acetyl Amino Glucuronide [cytosol]

1089. beta-glucuronidase reaction product export Tolcapone N-Acetyl Amino Metabolite, periplasmatic
   Tolcapone N-Acetyl Amino Metabolite [cytosol] → Tolcapone N-Acetyl Amino Metabolite [periplasm]

1090. Tolcapone N-Acetyl Amino Metabolite diffusion extracellular to periplasm
   Tolcapone N-Acetyl Amino Metabolite [extracellular space] ⇌ Tolcapone N-Acetyl Amino Metabolite [periplasm]

1091. Tolcapone Amine Glucuronide diffusion extracellular to periplasm
   Tolcapone Amine Glucuronide [extracellular space] ⇌ Tolcapone Amine Glucuronide [periplasm]

1092. Glucuronate transport in via proton symport Tolcapone Amine Glucuronide, periplasmatic
   H+ [periplasm] + Tolcapone Amine Glucuronide [periplasm] → H+ [cytosol] + Tolcapone Amine Glucuronide [cytosol]

1093. beta-glucuronidase reaction product export Tolcapone Amine Derivative, periplasmatic
   Tolcapone Amine Derivative [cytosol] → Tolcapone Amine Derivative [periplasm]

1094. Tolcapone Amine Derivative diffusion extracellular to periplasm
   Tolcapone Amine Derivative [extracellular space] ⇌ Tolcapone Amine Derivative [periplasm]

1095. Tolcapone 3-Beta-D-Glucuronide diffusion extracellular to periplasm
   Tolcapone 3-Beta-D-Glucuronide [extracellular space] ⇌ Tolcapone 3-Beta-D-Glucuronide [periplasm]

1096. Glucuronate transport in via proton symport Tolcapone 3-Beta-D-Glucuronide, periplasmatic
   H+ [periplasm] + Tolcapone 3-Beta-D-Glucuronide [periplasm] → H+ [cytosol] + Tolcapone 3-Beta-D-Glucuronide [cytosol]

1097. beta-glucuronidase reaction product export Tolcapone?Ñ?è, periplasmatic
   Tolcapone [cytosol] → Tolcapone [periplasm]

1098. Tolcapone?Ñ?è diffusion extracellular to periplasm
   Tolcapone [extracellular space] ⇌ Tolcapone [periplasm]

1099. beta-glucuronidase reaction product export Tempol Hydroxylamine, periplasmatic
   Tempol Hydroxylamine [cytosol] → Tempol Hydroxylamine [periplasm]

1100. Tempol Hydroxylamine diffusion extracellular to periplasm
   Tempol Hydroxylamine [extracellular space] ⇌ Tempol Hydroxylamine [periplasm]

1101. Tempol 1-O-Glucuronide And 4-O-Glucoside diffusion extracellular to periplasm
   Tempol 1-O-Glucuronide And 4-O-Glucoside [extracellular space] ⇌ Tempol 1-O-Glucuronide And 4-O-Glucoside [periplasm]

1102. Glucuronate transport in via proton symport Tempol 1-O-Glucuronide And 4-O-Glucoside, periplasmatic
   H+ [periplasm] + Tempol 1-O-Glucuronide And 4-O-Glucoside [periplasm] → H+ [cytosol] + Tempol 1-O-Glucuronide And 4-O-Glucoside [cytosol]

1103. Tempol 4-O-Glucuronide diffusion extracellular to periplasm
   Tempol 4-O-Glucuronide [extracellular space] ⇌ Tempol 4-O-Glucuronide [periplasm]

1104. Glucuronate transport in via proton symport Tempol 4-O-Glucuronide, periplasmatic
   H+ [periplasm] + Tempol 4-O-Glucuronide [periplasm] → H+ [cytosol] + Tempol 4-O-Glucuronide [cytosol]

1105. beta-glucuronidase reaction product export Tempol 4-O-Glucoside, periplasmatic
   Tempol 4-O-Glucoside [cytosol] → Tempol 4-O-Glucoside [periplasm]

1106. Tempol 4-O-Glucoside diffusion extracellular to periplasm
   Tempol 4-O-Glucoside [extracellular space] ⇌ Tempol 4-O-Glucoside [periplasm]

1107. Trehalose diffusion extracellular to periplasm
   Trehalose [extracellular space] ⇌ Trehalose [periplasm]

1108. trehalose transport via PEP:Pyr PTS, periplasmatic, EC 2.7.1.69
   Phosphoenolpyruvate [cytosol] + Trehalose [periplasm] → Pyruvate [cytosol] + alpha,alpha-Trehalose 6-phosphate [cytosol]

1109. L-tryptophan diffusion extracellular to periplasm
   L-tryptophan [extracellular space] ⇌ L-tryptophan [periplasm]

1110. L-tryptophan reversible transport via proton symport, periplasmatic
   H+ [periplasm] + L-tryptophan [periplasm] ⇌ H+ [cytosol] + L-tryptophan [cytosol]

1111. thiomethyl-sulphoxide-acetaminophen-glucuronide diffusion extracellular to periplasm
   thiomethyl-sulphoxide-acetaminophen-glucuronide [extracellular space] ⇌ thiomethyl-sulphoxide-acetaminophen-glucuronide [periplasm]

1112. Glucuronate transport in via proton symport thiomethyl-sulphoxide-acetaminophen-glucuronide, periplasmatic
   H+ [periplasm] + thiomethyl-sulphoxide-acetaminophen-glucuronide [periplasm] → H+ [cytosol] + thiomethyl-sulphoxide-acetaminophen-glucuronide [cytosol]

1113. thiosulfate(2-) diffusion extracellular to periplasm
   thiosulfate(2-) [extracellular space] ⇌ thiosulfate(2-) [periplasm]

1114. thiosulfate transport via ABC system, periplasmatic, EC 3.6.3.25
   ATP [cytosol] + H2O [cytosol] + thiosulfate(2-) [periplasm] → ADP [cytosol] + H+ [cytosol] + phosphate [cytosol] + thiosulfate(2-) [cytosol]

1115. tetradecanoate (n-C14:0) diffusion extracellular to periplasm
   tetradecanoate (n-C14:0) [extracellular space] ⇌ tetradecanoate (n-C14:0) [periplasm]

1116. Tetradecanoate transport via proton symport, periplasmatic
   H+ [periplasm] + tetradecanoate (n-C14:0) [periplasm] → H+ [cytosol] + tetradecanoate (n-C14:0) [cytosol]

1117. L-tyrosine diffusion extracellular to periplasm
   L-tyrosine [extracellular space] ⇌ L-tyrosine [periplasm]

1118. L-tyrosine reversible transport via proton symport, periplasmatic
   H+ [periplasm] + L-tyrosine [periplasm] ⇌ H+ [cytosol] + L-tyrosine [cytosol]

1119. uracil diffusion extracellular to periplasm
   uracil [extracellular space] ⇌ uracil [periplasm]

1120. uracil transport in via proton symport, periplasmatic
   H+ [periplasm] + uracil [periplasm] → H+ [cytosol] + uracil [cytosol]

1121. Uridine diffusion extracellular to periplasm
   Uridine [extracellular space] ⇌ Uridine [periplasm]

1122. Uridine Transport in via Proton Symport Reversible, periplasmatic
   H+ [periplasm] + Uridine [periplasm] ⇌ H+ [cytosol] + Uridine [cytosol]

1123. L-valine diffusion extracellular to periplasm
   L-valine [extracellular space] ⇌ L-valine [periplasm]

1124. L-valine transport via ABC system, periplasmatic
   ATP [cytosol] + H2O [cytosol] + L-valine [periplasm] → ADP [cytosol] + H+ [cytosol] + phosphate [cytosol] + L-valine [cytosol]

1125. L-valine reversible transport via proton symport, periplasmatic
   H+ [periplasm] + L-valine [periplasm] ⇌ H+ [cytosol] + L-valine [cytosol]

1126. Xanthine diffusion extracellular to periplasm
   Xanthine [extracellular space] ⇌ Xanthine [periplasm]

1127. xanthine transport in via proton symport, periplasmatic
   H+ [periplasm] + Xanthine [periplasm] → H+ [cytosol] + Xanthine [cytosol]

1128. xanthosine diffusion extracellular to periplasm
   xanthosine [extracellular space] ⇌ xanthosine [periplasm]

1129. Xanthosine transport via proton symport (periplasm), periplasmatic
   H+ [periplasm] + xanthosine [periplasm] ⇌ H+ [cytosol] + xanthosine [cytosol]

1130. aldehydo-D-xylose diffusion extracellular to periplasm
   aldehydo-D-xylose [extracellular space] ⇌ aldehydo-D-xylose [periplasm]

1131. D-xylose transport via ABC system, periplasmatic
   ATP [cytosol] + H2O [cytosol] + aldehydo-D-xylose [periplasm] → ADP [cytosol] + H+ [cytosol] + phosphate [cytosol] + aldehydo-D-xylose [cytosol]

1132. D-Xylose Reversible Transport, periplasmatic
   aldehydo-D-xylose [periplasm] ⇌ aldehydo-D-xylose [cytosol]

1133. Zinc diffusion extracellular to periplasm
   Zinc [extracellular space] ⇌ Zinc [periplasm]

1134. zinc transport via ABC system, periplasmatic, EC 3.6.3.5
   ATP [cytosol] + H2O [cytosol] + Zinc [periplasm] → ADP [cytosol] + H+ [cytosol] + phosphate [cytosol] + Zinc [cytosol]

Subsystem: Transport, periplasmatic